One subsystem of ecoli (jotech/gapseq), a genome-scale metabolic model of an organism or community that the file does not name: 6 reactions and 1 gene.

1. Trehalose-6-phosphate phosphohydrolase, EC 3.1.3.12
   H2O + Trehalose 6-phosphate => Phosphate + TRHL  (cytosol)
   Genes: NP_416411.1

2. 6-O-mycolyl-trehalose-6-phosphatase, EC 3.1.3.12
   H2O + 6-O-mycolyl-trehalose-6-phosphate-c0 => Phosphate + alpha,alpha'-Trehalose 6-mycolate  (cytosol)
   Genes: NP_416411.1

3. 6-O-cis-methoxy-mycolyl-trehalose-6-phosphatase, EC 3.1.3.12
   H2O + 6-O-cis-methoxy-mycolyl-trehalose 6-phosphate => Phosphate + trehalose-cis-methoxy-mono-mycolate  (cytosol)
   Genes: NP_416411.1

4. 6-O-trans-methoxy-mycolyl-trehalose-6-phosphatase, EC 3.1.3.12
   H2O + 6-O-trans-methoxy-mycolyl-trehalose 6-phosphate => Phosphate + trehalose-trans-methoxy-mono-mycolate  (cytosol)
   Genes: NP_416411.1

5. 6-O-cis-keto-mycolyl-trehalose-6-phosphatase, EC 3.1.3.12
   H2O + 6-O-cis-keto-mycolyl-trehalose 6-phosphate => Phosphate + trehalose-cis-keto-mono-mycolate  (cytosol)
   Genes: NP_416411.1

6. 6-O-trans-keto-mycolyl-trehalose-6-phosphatase, EC 3.1.3.12
   H2O + 6-O-trans-keto-mycolyl-trehalose 6-phosphate => Phosphate + trehalose-trans-keto-mono-mycolate  (cytosol)
   Genes: NP_416411.1

Subsystem: trehalose biosynthesis II